One subsystem of Path2Models BMID000000140361, a genome-scale metabolic model of Leptospira interrogans serogroup Icterohaemorrhagiae serovar copenhageni (strain Fiocruz L1-130): 1 reaction and 2 genes.
The model assigns no subsystems; reactions are grouped by the KEGG pathway of their KEGG reaction, so a group may be only a fragment of its pathway. Arrows are two-way because the pipeline did not curate directions.

1. Linoleoyl-CoA,hydrogen-donor:oxygen oxidoreductase, EC 1.14.19.-, 1.14.19.3
   2 H2O + gamma-linolenate + an oxidized electron acceptor <=> AH2 + linoleate + dioxygen  (intracellular)
   Genes: MetaCyc_GHQI_3535_MONOMER or MetaCyc_GHQI_3044_MONOMER

Genes: MetaCyc_GHQI_3535_MONOMER, MetaCyc_GHQI_3044_MONOMER

Subsystem: Linoleic acid metabolism